A KEGG organism pathway
Organism: Shewanella oncorhynchi (Prokaryotes > Bacteria > other Gammaproteobacteria > Shewanella) (part 7 of 8)
The steps and any description are KEGG's general ones. This genome's genes are matched to them by orthology.

Further reactions:
  D-Fructose 1-phosphate <=> Glycerone phosphate. D-Fructose 1-phosphate <=> Glycerone phosphate + D-Glyceraldehyde (R02568, EC 4.1.2.13). Catalysed by fructose-bisphosphate aldolase, class II: fba.
  alpha-D-Glucose <=> beta-D-Glucose (R01602, EC 5.1.3.3). Catalysed by aldose 1-epimerase: RA178_03115.
  beta-D-Glucose <=> beta-D-Glucose 6-phosphate. ATP + beta-D-Glucose <=> ADP + beta-D-Glucose 6-phosphate (R01600, EC 2.7.1.2). Catalysed by glucokinase: RA178_15375.
  alpha-D-Glucose <=> Dextrin. Dextrin + H2O <=> D-Glucose + Dextrin (R01791, EC 3.2.1.3). Catalysed by glucoamylase: RA178_10900.
  alpha-D-Glucose 6-phosphate <=> alpha-D-Glucose. Protein N(pi)-phospho-L-histidine + D-Glucose <=> Protein histidine + alpha-D-Glucose 6-phosphate (R02738, EC 2.7.1.199). Catalysed by sugar PTS system EIIA component: crr (RA178_10690); glucose PTS system EIICB or EIICBA component: RA178_15175.
  CTP <=> CMP. CTP + H2O <=> CMP + Diphosphate (R00515, EC 3.6.1.9, 3.6.1.-). Catalysed by nucleoside triphosphate diphosphatase: mazG; nucleoside triphosphate pyrophosphatase: RA178_02715.
  CMP <=> Cytosine. CMP + H2O <=> Cytosine + D-Ribose 5-phosphate (R00510, EC 3.2.2.10). Catalysed by pyrimidine/purine-5'-nucleotide nucleosidase: ppnN.
  CMP <=> Cytidine. CMP + H2O <=> Cytidine + Orthophosphate (R00511, EC 3.1.3.5, 3.1.3.-). Catalysed by 5'-nucleotidase: RA178_06970; 5'-nucleotidase: RA178_13790; 5'/3'-nucleotidase: surE; pyrimidine 5'-nucleotidase: yjjG (RA178_02005); 5'-nucleotidase / UDP-sugar diphosphatase: ushA.
  Cytidine <=> Uridine. Cytidine + H2O <=> Uridine + Ammonia (R01878, EC 3.5.4.5). Catalysed by cytidine deaminase: cdd (RA178_13955).
  Uridine <=> Uracil. Uridine + H2O <=> Uracil + D-Ribose (R01080, EC 3.2.2.3, 3.2.2.8). Catalysed by pyrimidine-specific ribonucleoside hydrolase: rihA (RA178_18385).
  Uracil <=> Cytosine. Cytosine + H2O <=> Uracil + Ammonia (R00974, EC 3.5.4.1). Catalysed by cytosine/creatinine deaminase: RA178_06545.
  Cytidine <=> Cytosine. Cytidine + H2O <=> Cytosine + D-Ribose (R02137, EC 3.2.2.8). Catalysed by pyrimidine-specific ribonucleoside hydrolase: rihA.
  Cytidine <=> Cytosine. Cytidine + Orthophosphate <=> Cytosine + alpha-D-Ribose 1-phosphate (R02296, EC 2.4.2.2). Catalysed by purine/pyrimidine-nucleoside phosphorylase: RA178_01450.
  CMP <=> Cytidine. ATP + Cytidine <=> ADP + CMP (R00513, EC 2.7.1.48). Catalysed by uridine kinase: udk (RA178_10210).
  CMP <=> Cytidine. UTP + Cytidine <=> UDP + CMP (R00516). Catalysed by uridine kinase: udk.
  CMP <=> Cytidine. GTP + Cytidine <=> GDP + CMP (R00517, EC 2.7.1.48). Catalysed by uridine kinase: udk.
  CMP <=> Cytidine. dATP + Cytidine <=> dADP + CMP (R01548). Catalysed by uridine kinase: udk.
  CMP <=> Cytidine. dGTP + Cytidine <=> dGDP + CMP (R02091). Catalysed by uridine kinase: udk.
  CMP <=> Cytidine. dCTP + Cytidine <=> dCDP + CMP (R02371). Catalysed by uridine kinase: udk.
  CMP <=> Cytidine. dUTP + Cytidine <=> dUDP + CMP (R02372). Catalysed by uridine kinase: udk.
  CDP <=> CMP. ATP + CMP <=> ADP + CDP (R00512, EC 2.7.4.25). Catalysed by CMP/dCMP kinase: cmk (RA178_11150).
  dCTP <=> dUTP. dCTP + H2O <=> dUTP + Ammonia (R02325, EC 3.5.4.13). Catalysed by dCTP deaminase: dcd (RA178_10215).
  dUDP <=> dUMP. ATP + dUMP <=> ADP + dUDP (R02098, EC 2.7.4.9). Catalysed by dTMP kinase: tmk.
  dUTP <=> UTP. UTP + Formate <=> dUTP + CO2 + H2O (R11635, EC 1.1.98.6). Catalysed by ribonucleoside-triphosphate reductase (formate): nrdD.
  CTP <=> dCTP. CTP + Formate <=> dCTP + CO2 + H2O (R11636, EC 1.1.98.6). Catalysed by ribonucleoside-triphosphate reductase (formate): nrdD.
  Glutaconyl-1-CoA <=> Crotonoyl-CoA. Glutaconyl-1-CoA <=> Crotonoyl-CoA + CO2 (R03028, EC 1.3.8.6, 7.2.4.5). Catalysed by carboxybiotin decarboxylase: RA178_16830.
  L-Serine <=> Dehydroalanine. L-Serine <=> Dehydroalanine + H2O (R00590, EC 4.3.1.17). Catalysed by L-serine dehydratase: RA178_10795.
  L-Serine <=> 5,10-Methylenetetrahydromethanopterin. L-Serine + 5,6,7,8-Tetrahydromethanopterin <=> 5,10-Methylenetetrahydromethanopterin + Glycine + H2O (R09099, EC 2.1.2.1). Catalysed by glycine hydroxymethyltransferase: glyA.
  Chitin <=> N-Acetyl-D-glucosamine. Chitin + H2O <=> N-Acetyl-D-glucosamine + Chitin (R01206, EC 3.2.1.14). Catalysed by chitinase: RA178_06510.
  N-Acetyl-D-glucosamine <=> N-Acetyl-alpha-D-glucosamine 1-phosphate. N-Acetyl-D-glucosamine + ATP <=> N-Acetyl-alpha-D-glucosamine 1-phosphate + ADP (R08968, EC 2.7.1.162, 2.7.1.-). Catalysed by N-acetylmuramate 1-kinase: RA178_17075.
  Chitin <=> Chitobiose. Chitin + H2O <=> Chitobiose + Chitin (R02334, EC 3.2.1.14). Catalysed by chitinase: RA178_06510.
  Chitobiose <=> N-Acetyl-D-glucosamine. Chitobiose + H2O <=> 2 N-Acetyl-D-glucosamine (R00022, EC 3.2.1.52). Catalysed by beta-N-acetylhexosaminidase: nagZ (RA178_10800); hexosaminidase: RA178_15380, RA178_16580.
  Uroporphyrinogen I <=> Coproporphyrinogen I. Uroporphyrinogen I <=> Coproporphyrinogen I + 4 CO2 (R04972, EC 4.1.1.37). Catalysed by uroporphyrinogen decarboxylase: hemE.
  Heme <=> Heme O. Heme + H2O + trans,trans-Farnesyl diphosphate <=> Heme O + Diphosphate (R07411, EC 2.5.1.141). Catalysed by heme o synthase: cyoE (RA178_21335), cyoE (RA178_21495).
  Heme O <=> Heme A. Heme O + H2O + 2 Acceptor <=> Heme A + 2 Reduced acceptor (R07412, EC 1.17.99.9). Catalysed by heme a synthase: RA178_21330.
  Hydroxyproline <=> L-1-Pyrroline-3-hydroxy-5-carboxylate. Hydroxyproline + NAD+ <=> L-1-Pyrroline-3-hydroxy-5-carboxylate + NADH + H+ (R03291, EC 1.5.1.2). Catalysed by pyrroline-5-carboxylate reductase: proC.
  Hydroxyproline <=> L-1-Pyrroline-3-hydroxy-5-carboxylate. Hydroxyproline + NADP+ <=> L-1-Pyrroline-3-hydroxy-5-carboxylate + NADPH + H+ (R03293, EC 1.5.1.2). Catalysed by pyrroline-5-carboxylate reductase: proC.
  alpha-D-Ribose 1-phosphate <=> D-Ribose 5-phosphate (R01057, EC 5.4.2.2, 5.4.2.7). Catalysed by phosphoglucomutase: pgm; phosphopentomutase: RA178_05665.
  UMP <=> UTP. UTP + H2O <=> UMP + Diphosphate (R00662, EC 3.6.1.9, 3.6.1.-). Catalysed by nucleoside triphosphate diphosphatase: mazG; nucleoside triphosphate pyrophosphatase: RA178_02715; UTP pyrophosphatase: RA178_14130.
  UMP <=> Uridine. UMP + H2O <=> Uridine + Orthophosphate (R00963, EC 3.1.3.5, 3.1.3.-). Catalysed by 5'-nucleotidase: RA178_06970; 5'-nucleotidase: RA178_13790; 5'/3'-nucleotidase: surE; pyrimidine 5'-nucleotidase: yjjG; 5'-nucleotidase / UDP-sugar diphosphatase: ushA.
  UMP <=> Uracil. UMP + Diphosphate <=> Uracil + 5-Phospho-alpha-D-ribose 1-diphosphate (R00966, EC 2.4.2.9). Catalysed by uracil phosphoribosyltransferase: upp (RA178_13775).
  UMP <=> Uridine. UTP + Uridine <=> UDP + UMP (R00967). Catalysed by uridine kinase: udk.
  UMP <=> Uridine. GTP + Uridine <=> GDP + UMP (R00968, EC 2.7.1.48). Catalysed by uridine kinase: udk.
  UMP <=> Uridine. ITP + Uridine <=> IDP + UMP (R00970). Catalysed by uridine kinase: udk.
  UMP <=> Uridine. dGTP + Uridine <=> dGDP + UMP (R01880). Catalysed by uridine kinase: udk.
  UMP <=> Uridine. dTTP + Uridine <=> dTDP + UMP (R02097). Catalysed by uridine kinase: udk.
  UMP <=> Uridine. dCTP + Uridine <=> dCDP + UMP (R02327). Catalysed by uridine kinase: udk.
  UMP <=> Uridine. dUTP + Uridine <=> dUDP + UMP (R02332). Catalysed by uridine kinase: udk.
  UMP <=> Uracil. UMP + H2O <=> Uracil + D-Ribose 5-phosphate (R12955, EC 3.2.2.10). Catalysed by pyrimidine/purine-5'-nucleotide nucleosidase: ppnN.
  Riboflavin <=> FMN. FMN + H2O <=> Riboflavin + Orthophosphate (R00548, EC 3.1.3.102). Catalysed by FMN hydrolase / 5-amino-6-(5-phospho-D-ribitylamino)uracil phosphatase: RA178_19985.
  Thiamin diphosphate <=> Thiamin monophosphate. Thiamin diphosphate + H2O <=> Thiamin monophosphate + Orthophosphate (R00615, EC 3.6.1.-). Catalysed by ribosome biogenesis GTPase / thiamine phosphate phosphatase: rsgA.
  Thiamin diphosphate <=> Thiamin triphosphate. Thiamin diphosphate + ADP <=> Thiamin triphosphate + AMP (R11319, EC 2.7.4.3). Catalysed by adenylate kinase: adk.
  Inositol 1-phosphate <=> myo-Inositol. Inositol 1-phosphate + H2O <=> myo-Inositol + Orthophosphate (R01185, EC 3.1.3.25). Catalysed by myo-inositol-1(or 4)-monophosphatase: suhB.
  Menaquinone <=> Menaquinol. Menaquinone + H+ + NADH <=> Menaquinol + NAD+ (R02964, EC 1.6.5.2). Catalysed by NAD(P)H dehydrogenase (quinone): RA178_00445.
  2-Polyprenyl-6-methoxyphenol <=> 2-Polyprenyl-6-methoxy-1,4-benzoquinone. 2-Polyprenyl-6-methoxyphenol + Oxygen <=> 2-Polyprenyl-6-methoxy-1,4-benzoquinone + H2O (R08773, EC 1.14.13.-). Catalysed by 2-octaprenyl-6-methoxyphenol hydroxylase: ubiH.
  2-Polyprenyl-6-methoxy-1,4-benzoquinone <=> 2-Polyprenyl-3-methyl-6-methoxy-1,4-benzoquinone. 2-Polyprenyl-6-methoxy-1,4-benzoquinone + S-Adenosyl-L-methionine <=> 2-Polyprenyl-3-methyl-6-methoxy-1,4-benzoquinone + S-Adenosyl-L-homocysteine (R08774). Catalysed by demethylmenaquinone methyltransferase / 2-methoxy-6-polyprenyl-1,4-benzoquinol methylase: ubiE.
  2-Polyprenyl-3-methyl-6-methoxy-1,4-benzoquinone <=> 2-Polyprenyl-3-methyl-5-hydroxy-6-methoxy-1,4-benzoquinone. 2-Polyprenyl-3-methyl-6-methoxy-1,4-benzoquinone + Reduced acceptor + Oxygen <=> 2-Polyprenyl-3-methyl-5-hydroxy-6-methoxy-1,4-benzoquinone + Acceptor + H2O (R08775, EC 1.14.13.-). Catalysed by 3-demethoxyubiquinol 3-hydroxylase: RA178_05265.
  Links Ubiquinol and Ubiquinone. 2 Ubiquinol + Oxygen + 4 H+ <=> 2 Ubiquinone + 2 H2O + 4 H+ (R11325, EC 7.1.1.7). Catalysed by cytochrome bd ubiquinol oxidase subunit I: RA178_07050, RA178_17390; cytochrome bd ubiquinol oxidase subunit II: cydB (RA178_07055), cydB (RA178_17395).
  Links Ubiquinol and Ubiquinone. 2 Ubiquinol + Oxygen + 8 H+ <=> 2 Ubiquinone + 2 H2O + 8 H+ (R11335, EC 7.1.1.3). Catalysed by cytochrome o ubiquinol oxidase subunit II: cyoA (RA178_21475); cytochrome o ubiquinol oxidase subunit I: cyoB (RA178_21480).
  meso-2,6-Diaminoheptanedioate <=> UDP-N-acetylmuramoyl-L-alanyl-gamma-D-glutamyl-meso-2,6-diaminopimelate. ATP + UDP-N-acetylmuramoyl-L-alanyl-D-glutamate + meso-2,6-Diaminoheptanedioate <=> ADP + Orthophosphate + UDP-N-acetylmuramoyl-L-alanyl-gamma-D-glutamyl-meso-2,6-diaminopimelate (R02788, EC 6.3.2.13). Catalysed by UDP-N-acetylmuramoyl-L-alanyl-D-glutamate--2,6-diaminopimelate ligase: murE (RA178_02150).
  UDP-N-acetylmuramoyl-L-alanyl-gamma-D-glutamyl-meso-2,6-diaminopimelate <=> UDP-N-acetylmuramoyl-L-alanyl-D-glutamyl-6-carboxy-L-lysyl-D-alanyl-D-alanine. ATP + UDP-N-acetylmuramoyl-L-alanyl-gamma-D-glutamyl-meso-2,6-diaminopimelate + D-Alanyl-D-alanine <=> ADP + Orthophosphate + UDP-N-acetylmuramoyl-L-alanyl-D-glutamyl-6-carboxy-L-lysyl-D-alanyl-D-alanine (R04617, EC 6.3.2.10). Catalysed by UDP-N-acetylmuramoyl-tripeptide--D-alanyl-D-alanine ligase: murF (RA178_02155).
  UDP-N-acetylmuramoyl-L-alanyl-D-glutamyl-6-carboxy-L-lysyl-D-alanyl-D-alanine <=> Undecaprenyl-diphospho-N-acetylmuramoyl-L-alanyl-D-glutamyl-meso-2,6-diaminopimeloyl-D-alanyl-D-alanine. UDP-N-acetylmuramoyl-L-alanyl-D-glutamyl-6-carboxy-L-lysyl-D-alanyl-D-alanine + di-trans,poly-cis-Undecaprenyl phosphate <=> UMP + Undecaprenyl-diphospho-N-acetylmuramoyl-L-alanyl-D-glutamyl-meso-2,6-diaminopimeloyl-D-alanyl-D-alanine (R05630, EC 2.7.8.13). Catalysed by phospho-N-acetylmuramoyl-pentapeptide-transferase: mraY (RA178_02160).
  Undecaprenyl-diphospho-N-acetylmuramoyl-L-alanyl-D-glutamyl-meso-2,6-diaminopimeloyl-D-alanyl-D-alanine <=> Undecaprenyl-diphospho-N-acetylmuramoyl-(N-acetylglucosamine)-L-alanyl-D-glutamyl-meso-2,6-diaminopimeloyl-D-alanyl-D-alanine. Undecaprenyl-diphospho-N-acetylmuramoyl-L-alanyl-D-glutamyl-meso-2,6-diaminopimeloyl-D-alanyl-D-alanine + UDP-N-acetyl-alpha-D-glucosamine <=> Undecaprenyl-diphospho-N-acetylmuramoyl-(N-acetylglucosamine)-L-alanyl-D-glutamyl-meso-2,6-diaminopimeloyl-D-alanyl-D-alanine + UDP (R05032, EC 2.4.1.227). Catalysed by UDP-N-acetylglucosamine--N-acetylmuramyl-(pentapeptide) pyrophosphoryl-undecaprenol N-acetylglucosamine transferase: murG (RA178_02175).
  UDP-glucose <=> D-Glucose 1-phosphate. UDP-glucose + H2O <=> UMP + D-Glucose 1-phosphate (R00287, EC 3.6.1.9). Catalysed by nucleoside triphosphate diphosphatase: mazG.
  Sucrose <=> D-Glucose + D-Fructose. Sucrose + H2O <=> D-Fructose + D-Glucose (R00801, EC 3.2.1.20). Catalysed by alpha-glucosidase: RA178_10930, RA178_12110.
  Sucrose <=> D-Glucose 1-phosphate. Sucrose + Orthophosphate <=> D-Fructose + D-Glucose 1-phosphate (R00803, EC 2.4.1.7). Catalysed by sucrose phosphorylase: gtfA (RA178_00350).
  O-Succinyl-L-homoserine <=> 2-Oxobutanoate. O-Succinyl-L-homoserine + H2O <=> 2-Oxobutanoate + Succinate + Ammonia (R00999, EC 2.5.1.48). Catalysed by cystathionine gamma-synthase: metB.
  O-Succinyl-L-homoserine <=> L-Homocysteine. O-Succinyl-L-homoserine + Hydrogen sulfide <=> L-Homocysteine + Succinate (R01288, EC 2.5.1.48). Catalysed by cystathionine gamma-synthase: metB.
  (Indol-3-yl)acetamide <=> Indole-3-acetate. (Indol-3-yl)acetamide + H2O <=> Indole-3-acetate + Ammonia (R03096, EC 3.5.1.4). Catalysed by amidase: RA178_06035.
  L-Formylkynurenine <=> Formylanthranilate. L-Formylkynurenine + H2O <=> Formylanthranilate + L-Alanine (R03936, EC 3.7.1.3). Catalysed by kynureninase: RA178_01690.
  Anthranilate <=> L-Kynurenine. L-Kynurenine + H2O <=> Anthranilate + L-Alanine (R00987, EC 3.7.1.3). Catalysed by kynureninase: RA178_01690.
  3-Hydroxyanthranilate <=> Cinnavalininate. 2 3-Hydroxyanthranilate + 4 Oxygen <=> Cinnavalininate + 2 Superoxide + 2 Hydrogen peroxide + 2 H+ (R02670, EC 1.11.1.21, 1.11.1.6). Catalysed by catalase: RA178_01375, RA178_14500, katB; catalase-peroxidase: katG.
  Nicotinate D-ribonucleotide <=> Deamino-NAD+. Deamino-NAD+ + H2O <=> AMP + Nicotinate D-ribonucleotide (R03004, EC 3.6.1.9). Catalysed by nucleoside triphosphate diphosphatase: mazG.
  Nicotinate D-ribonucleotide <=> Nicotinate D-ribonucleoside. Nicotinate D-ribonucleotide + H2O <=> Nicotinate D-ribonucleoside + Orthophosphate (R03346, EC 3.1.3.5). Catalysed by 5'-nucleotidase: RA178_06970; 5'-nucleotidase: RA178_13790; 5'/3'-nucleotidase: surE; 5'-nucleotidase / UDP-sugar diphosphatase: ushA.
  Nicotinate D-ribonucleoside <=> Nicotinate. Nicotinate D-ribonucleoside + Orthophosphate <=> Nicotinate + alpha-D-Ribose 1-phosphate + H+ (R02295, EC 2.4.2.1). Catalysed by purine-nucleoside phosphorylase: xapA; purine-nucleoside phosphorylase: deoD.
  NAD+ <=> NADP+. ATP + NAD+ <=> ADP + NADP+ (R00104, EC 2.7.1.23). Catalysed by NAD+ kinase: nadK (RA178_15660).
  NAD+ <=> Nicotinamide. NAD+ + Histone N6-acetyl-L-lysine + H2O <=> Nicotinamide + Histone-L-lysine + O-Acetyl-ADP-ribose + H+ (R10633, EC 2.3.1.286). Catalysed by NAD-dependent protein deacetylase/lipoamidase: cobB (RA178_09990).
  NAD+ <=> Nicotinamide. NAD+ + Protein N6-acetyl-L-lysine + H2O <=> Nicotinamide + Protein lysine + O-Acetyl-ADP-ribose + H+ (R10634, EC 2.3.1.286). Catalysed by NAD-dependent protein deacetylase/lipoamidase: cobB.
  NAD+ <=> NADP+. NADPH + NAD+ + H+ <=> NADP+ + NADH + H+ (R13176, EC 7.1.1.1). Catalysed by proton-translocating NAD(P)+ transhydrogenase subunit alpha: RA178_04455; proton-translocating NAD(P)+ transhydrogenase subunit beta: pntB (RA178_04450).
  dGDP <=> dGTP. dGTP + Pyruvate <=> dGDP + Phosphoenolpyruvate (R01858, EC 2.7.1.40). Catalysed by pyruvate kinase: pyk.
  dGDP <=> dGMP. ATP + dGMP <=> ADP + dGDP (R02090, EC 2.7.4.8). Catalysed by guanylate kinase: gmk.
  dCDP <=> dCMP. ATP + dCMP <=> ADP + dCDP (R01665, EC 2.7.4.25). Catalysed by CMP/dCMP kinase: cmk.
  4-Methyl-2-oxopentanoate <=> L-Leucine. L-Leucine + H2O + NAD+ <=> 4-Methyl-2-oxopentanoate + Ammonia + NADH + H+ (R01088, EC 1.4.1.9). Catalysed by leucine dehydrogenase: RA178_10110.
  Links Enzyme N6-(lipoyl)lysine + 4-Methyl-2-oxopentanoate and [Dihydrolipoyllysine-residue (2-methylpropanoyl)transferase] S-(3-methylbutanoyl)dihydrolipoyllysine. 4-Methyl-2-oxopentanoate + Enzyme N6-(lipoyl)lysine <=> [Dihydrolipoyllysine-residue (2-methylpropanoyl)transferase] S-(3-methylbutanoyl)dihydrolipoyllysine + CO2 (R01702, EC 1.2.4.4). Catalysed by 2-oxoisovalerate dehydrogenase E1 component subunit alpha: RA178_11755; 2-oxoisovalerate dehydrogenase E1 component subunit beta: RA178_11750.
  L-Alanine <=> Pyruvate. L-Alanine + NAD+ + H2O <=> Pyruvate + Ammonia + NADH + H+ (R00396, EC 1.4.1.1). Catalysed by alanine dehydrogenase: ald (RA178_11525).
  L-Alanine <=> D-Alanine (R00401, EC 5.1.1.1). Catalysed by alanine racemase: alr (RA178_03515).
  Formate <=> CO2. Formate + NAD+ <=> H+ + CO2 + NADH (R00519, EC 1.17.1.9). Catalysed by formate dehydrogenase major subunit: fdhF (RA178_17620), RA178_20890, RA178_20910; formate dehydrogenase iron-sulfur subunit: fdxH (RA178_00540), fdh3B (RA178_20895), fdh3B (RA178_20915); formate dehydrogenase subunit gamma: RA178_00545, RA178_20900, RA178_20920.
  4-Guanidinobutanamide <=> 4-Guanidinobutanoate. 4-Guanidinobutanamide + H2O <=> 4-Guanidinobutanoate + Ammonia (R03180, EC 3.5.1.4). Catalysed by amidase: RA178_06035.
  Indole <=> L-Tryptophan. L-Serine + Indole <=> L-Tryptophan + H2O (R00674, EC 4.2.1.20). Catalysed by tryptophan synthase alpha chain: trpA; tryptophan synthase beta chain: trpB.
  Pyridoxal phosphate <=> Pyridoxamine phosphate. Pyridoxamine phosphate + H2O + Oxygen <=> Pyridoxal phosphate + Ammonia + Hydrogen peroxide (R00277, EC 1.4.3.5). Catalysed by pyridoxamine 5'-phosphate oxidase: pdxH.
  D-Glucono-1,5-lactone <=> D-Glucose. D-Glucose + Quinone <=> D-Glucono-1,5-lactone + Hydroquinone (R00305, EC 1.1.5.9). Catalysed by glucose dehydrogenase: RA178_12965.
  D-Gluconic acid <=> 6-Phospho-D-gluconate. ATP + D-Gluconic acid <=> ADP + 6-Phospho-D-gluconate (R01737, EC 2.7.1.12). Catalysed by gluconokinase: RA178_20625.
  O-Phospho-L-serine <=> L-Cysteine. O-Phospho-L-serine + Hydrogen sulfide <=> L-Cysteine + Orthophosphate (R07274, EC 2.5.1.47). Catalysed by cysteine synthase: cysK, RA178_11925.
  Thymine <=> Thymidine. Thymidine + Orthophosphate <=> Thymine + 2-Deoxy-D-ribose 1-phosphate (R01570, EC 2.4.2.2, 2.4.2.4). Catalysed by thymidine phosphorylase: deoA (RA178_05660); purine/pyrimidine-nucleoside phosphorylase: RA178_01450.
  Thymidine <=> dTMP. ATP + Thymidine <=> ADP + dTMP (R01567, EC 2.7.1.21). Catalysed by thymidine kinase: RA178_07720.
  dTTP <=> dTMP. dTTP + H2O <=> dTMP + Diphosphate (R11323, EC 3.6.1.9, 3.6.1.-). Catalysed by nucleoside triphosphate diphosphatase: mazG; nucleoside triphosphate pyrophosphatase: RA178_02715.
  dTMP <=> Thymine. dTMP + H2O <=> Thymine + 2-Deoxy-D-ribose 1-phosphate (R12956, EC 3.2.2.10). Catalysed by pyrimidine/purine-5'-nucleotide nucleosidase: ppnN.
  Thymidine <=> dTMP. dTMP + H2O <=> Thymidine + Orthophosphate (R01569, EC 3.1.3.5, 3.1.3.89, 3.1.3.-). Catalysed by 5'-nucleotidase: RA178_06970; 5'-nucleotidase: RA178_13790; 5'/3'-nucleotidase: surE; 5'-deoxynucleotidase: yfbR; pyrimidine 5'-nucleotidase: yjjG; 5'-nucleotidase / UDP-sugar diphosphatase: ushA.
  Coenzyme F420 <=> Coenzyme F420-3. ATP + Coenzyme F420 + L-Glutamate <=> ADP + Coenzyme F420-3 + Orthophosphate (R09401, EC 6.3.2.32). Catalysed by gamma-F420-2:alpha-L-glutamate ligase: RA178_13195.
  7,8-Diaminononanoate <=> 8-Amino-7-(carboxyamino)nonanoate. 7,8-Diaminononanoate + CO2 <=> 8-Amino-7-(carboxyamino)nonanoate (R12933, EC 6.3.3.3). Catalysed by dethiobiotin synthetase: bioD.
  3-Hydroxypimeloyl-CoA <=> 3-Oxopimeloyl-CoA. 3-Hydroxypimeloyl-CoA + NAD+ <=> 3-Oxopimeloyl-CoA + NADH + H+ (R05305, EC 1.1.1.35). Catalysed by 3-hydroxyacyl-CoA dehydrogenase / enoyl-CoA hydratase / 3-hydroxybutyryl-CoA epimerase: fadJ; 3-hydroxyacyl-CoA dehydrogenase / enoyl-CoA hydratase / 3-hydroxybutyryl-CoA epimerase / enoyl-CoA isomerase: fadB.
  3-Oxopimeloyl-CoA <=> Glutaryl-CoA. 3-Oxopimeloyl-CoA + CoA <=> Glutaryl-CoA + Acetyl-CoA (R05586, EC 2.3.1.16). Catalysed by acetyl-CoA acyltransferase: fadA, fadI.
  Biotin <=> Biotinyl-5'-AMP. ATP + Biotin <=> Diphosphate + Biotinyl-5'-AMP (R01074, EC 6.3.4.15). Catalysed by BirA family transcriptional regulator, biotin operon repressor / biotin---[acetyl-CoA-carboxylase] ligase: birA (RA178_00995).
  Biotinyl-5'-AMP <=> Holo-[carboxylase]. Biotinyl-5'-AMP + Apo-[carboxylase] <=> AMP + Holo-[carboxylase] (R05145, EC 6.3.4.15). Catalysed by BirA family transcriptional regulator, biotin operon repressor / biotin---[acetyl-CoA-carboxylase] ligase: birA.
  HCO3- <=> CO2. HCO3- + H+ <=> CO2 + H2O (R10092, EC 4.2.1.1). Catalysed by carbonic anhydrase: can (RA178_10655).
  Starch <=> alpha-D-Glucose. Starch + H2O <=> D-Glucose + Starch (R01790, EC 3.2.1.3). Catalysed by glucoamylase: RA178_10900.
  Maltose <=> D-Glucose. Maltose + H2O <=> 2 D-Glucose (R00028, EC 3.2.1.20). Catalysed by alpha-glucosidase: RA178_10930, RA178_12110.
  Maltose <=> D-Glucose. Amylose + n D-Glucose <=> n Maltose (R05196, EC 2.4.1.25). Catalysed by 4-alpha-glucanotransferase: malQ.
  Tetrahydrobiopterin <=> 4a-Hydroxytetrahydrobiopterin. L-Phenylalanine + Tetrahydrobiopterin + Oxygen <=> L-Tyrosine + 4a-Hydroxytetrahydrobiopterin (R07211, EC 1.14.16.1). Catalysed by phenylalanine-4-hydroxylase: phhA.
  4a-Hydroxytetrahydrobiopterin <=> Dihydrobiopterin. 4a-Hydroxytetrahydrobiopterin <=> Dihydrobiopterin + H2O (R04734, EC 4.2.1.96). Catalysed by 4a-hydroxytetrahydrobiopterin dehydratase: RA178_14970.
  Tetrahydrobiopterin <=> 7,8-Dihydrobiopterin. Tetrahydrobiopterin + NADP+ <=> 7,8-Dihydrobiopterin + NADPH + H+ (R11765, EC 1.5.1.3). Catalysed by dihydrofolate reductase: folA.
  O-Acetyl-L-serine <=> S-Sulfo-L-cysteine. O-Acetyl-L-serine + Thiosulfate <=> S-Sulfo-L-cysteine + Acetate (R03132, EC 2.5.1.144). Catalysed by S-sulfo-L-cysteine synthase (O-acetyl-L-serine-dependent): cysM (RA178_16990).
  Reduced FMN <=> Prenylated FMNH2. Dimethylallyl phosphate + Reduced FMN <=> Prenylated FMNH2 + Orthophosphate (R11225, EC 2.5.1.129). Catalysed by flavin prenyltransferase: RA178_18115.
  S-(Hydroxymethyl)glutathione <=> S-Formylglutathione. S-(Hydroxymethyl)glutathione + NAD+ <=> S-Formylglutathione + NADH + H+ (R06983, EC 1.1.1.284). Catalysed by S-(hydroxymethyl)glutathione dehydrogenase / alcohol dehydrogenase: RA178_10780.
  S-Formylglutathione <=> Formate. S-Formylglutathione + H2O <=> Formate + Glutathione (R00527, EC 3.1.2.12). Catalysed by S-formylglutathione hydrolase: fghA (RA178_10785).
  Molybdoenzyme molybdenum cofactor <=> Guanylyl molybdenum cofactor. Molybdoenzyme molybdenum cofactor + GTP <=> Guanylyl molybdenum cofactor + Diphosphate (R11581, EC 2.7.7.77). Catalysed by molybdenum cofactor guanylyltransferase: mobA (RA178_21805).
  Molybdoenzyme molybdenum cofactor <=> Cytidylyl molybdenum cofactor. Molybdoenzyme molybdenum cofactor + CTP <=> Cytidylyl molybdenum cofactor + Diphosphate (R11582, EC 2.7.7.76). Catalysed by molybdenum cofactor cytidylyltransferase: RA178_08345.
  5-Oxoproline <=> L-Glutamate. ATP + 5-Oxoproline + 2 H2O <=> ADP + Orthophosphate + L-Glutamate (R00251, EC 3.5.2.9). Catalysed by 5-oxoprolinase (ATP-hydrolysing) subunit C: RA178_00055.
  Acrylic acid <=> Propanoate (R13556, EC 1.3.-.-). Catalysed by acrylate reductase flavoprotein subunit: RA178_09780; acrylate reductase cytochrome subunit: RA178_09775.
  Propanoate <=> Propanoyl-CoA. ATP + Propanoate + CoA <=> AMP + Diphosphate + Propanoyl-CoA (R00925, EC 6.2.1.1, 6.2.1.17). Catalysed by acetyl-CoA synthetase: acs; propionyl-CoA synthetase: RA178_07795.
  Propanoate <=> Propanoyl phosphate. ATP + Propanoate <=> ADP + Propanoyl phosphate (R01353, EC 2.7.2.1). Catalysed by acetate kinase: ackA.
  myo-Inositol 4-phosphate <=> myo-Inositol. myo-Inositol 4-phosphate + H2O <=> myo-Inositol + Orthophosphate (R01186, EC 3.1.3.25). Catalysed by myo-inositol-1(or 4)-monophosphatase: suhB.
  Glycerone <=> Glycerol. Glycerol + NAD+ <=> Glycerone + NADH + H+ (R01034, EC 1.1.1.6). Catalysed by glycerol dehydrogenase: RA178_04750.
  Agmatine <=> N-Carbamoylputrescine. Agmatine + H2O <=> N-Carbamoylputrescine + Ammonia (R01416, EC 3.5.3.12). Catalysed by agmatine deiminase: aguA (RA178_06040).
  Putrescine <=> N-Acetylputrescine. Acetyl-CoA + Putrescine <=> CoA + N-Acetylputrescine (R01154, EC 2.3.1.57). Catalysed by diamine N-acetyltransferase: RA178_09695.
  3,4-Dihydroxymandelaldehyde <=> 3,4-Dihydroxyphenylethyleneglycol. 3,4-Dihydroxyphenylethyleneglycol + NAD+ <=> 3,4-Dihydroxymandelaldehyde + NADH + H+ (R04880, EC 1.1.1.1). Catalysed by S-(hydroxymethyl)glutathione dehydrogenase / alcohol dehydrogenase: RA178_10780; acetaldehyde dehydrogenase / alcohol dehydrogenase: adhE; alcohol dehydrogenase: yiaY (RA178_15815).
  Creatinine <=> N-Methylhydantoin. Creatinine + H2O <=> N-Methylhydantoin + Ammonia (R02922, EC 3.5.4.21). Catalysed by cytosine/creatinine deaminase: RA178_06545.
  L-Glutamate 5-semialdehyde <=> L-Glutamate. L-Glutamate 5-semialdehyde + NAD+ + H2O <=> L-Glutamate + NADH + H+ (R00245, EC 1.2.1.88). Catalysed by RHH-type transcriptional regulator, proline utilization regulon repressor / proline dehydrogenase / delta 1-pyrroline-5-carboxylate dehydrogenase: putA.
  3'-Phosphoadenylyl sulfate <=> Adenylyl sulfate. 3'-Phosphoadenylyl sulfate + H2O <=> Adenylyl sulfate + Orthophosphate (R00508, EC 3.1.3.7). Catalysed by 3'(2'), 5'-bisphosphate nucleotidase: cysQ (RA178_00905), cysQ (RA178_15025).
  sn-Glycerol 3-phosphate <=> Glycerone phosphate. sn-Glycerol 3-phosphate + NAD+ <=> Glycerone phosphate + NADH + H+ (R00842, EC 1.1.1.94). Catalysed by glycerol-3-phosphate dehydrogenase (NAD(P)+): gpsA (RA178_00275).
  sn-Glycerol 3-phosphate <=> Glycerone phosphate. sn-Glycerol 3-phosphate + NADP+ <=> Glycerone phosphate + NADPH + H+ (R00844, EC 1.1.1.94). Catalysed by glycerol-3-phosphate dehydrogenase (NAD(P)+): gpsA.
  sn-Glycerol 3-phosphate <=> Glycerol. ATP + Glycerol <=> ADP + sn-Glycerol 3-phosphate (R00847, EC 2.7.1.30). Catalysed by glycerol kinase: glpK (RA178_02120).
  sn-Glycerol 3-phosphate <=> Glycerone phosphate. sn-Glycerol 3-phosphate + FAD <=> Glycerone phosphate + FADH2 (R00848, EC 1.1.5.3). Catalysed by glycerol-3-phosphate dehydrogenase: RA178_17640.
  sn-Glycerol 3-phosphate <=> 1-Acyl-sn-glycerol 3-phosphate. Acyl phosphate + sn-Glycerol 3-phosphate <=> 1-Acyl-sn-glycerol 3-phosphate + Orthophosphate (R12241, EC 2.3.1.275). Catalysed by acyl phosphate:glycerol-3-phosphate acyltransferase: plsY (RA178_16400).
  1-Organyl-2-lyso-sn-glycero-3-phosphocholine <=> 1-Radyl-2-acyl-sn-glycero-3-phosphocholine. 1-Radyl-2-acyl-sn-glycero-3-phosphocholine + H2O <=> 1-Organyl-2-lyso-sn-glycero-3-phosphocholine + Carboxylate (R07387, EC 3.1.1.4). Catalysed by phospholipase A1/A2: RA178_04490.
  1,2-Diacyl-sn-glycerol <=> Phosphatidate. ATP + 1,2-Diacyl-sn-glycerol <=> ADP + Phosphatidate (R02240, EC 2.7.1.107). Catalysed by diacylglycerol kinase (ATP): RA178_13180.
  N-Acetyl-D-glucosamine 6-phosphate <=> D-Glucosamine 6-phosphate. N-Acetyl-D-glucosamine 6-phosphate + H2O <=> D-Glucosamine 6-phosphate + Acetate (R02059, EC 3.5.1.25). Catalysed by N-acetylglucosamine-6-phosphate deacetylase: nagA (RA178_16565).
  Globotriaosylceramide <=> Globoside. H2O + Globoside <=> N-Acetyl-D-galactosamine + Globotriaosylceramide (R05963, EC 3.2.1.52). Catalysed by hexosaminidase: RA178_15380, RA178_16580.
  GM3 <=> GM2. GM2 + H2O <=> GM3 + N-Acetyl-D-galactosamine (R06004, EC 3.2.1.52). Catalysed by hexosaminidase: RA178_15380, RA178_16580.
  CDP-diacylglycerol <=> Phosphatidylglycerophosphate. CDP-diacylglycerol + sn-Glycerol 3-phosphate <=> CMP + Phosphatidylglycerophosphate (R01801, EC 2.7.8.5). Catalysed by CDP-diacylglycerol---glycerol-3-phosphate 3-phosphatidyltransferase: pgsA (RA178_09165).
  Phosphatidylglycerophosphate <=> Phosphatidylglycerol. Phosphatidylglycerophosphate + H2O <=> Phosphatidylglycerol + Orthophosphate (R02029, EC 3.1.3.27). Catalysed by phosphatidylglycerophosphatase A: RA178_05960; phosphatidylglycerophosphatase B: RA178_20150.
  D-Glucose 6-phosphate <=> D-Glucose. ATP + D-Glucose <=> ADP + D-Glucose 6-phosphate (R00299, EC 2.7.1.2). Catalysed by glucokinase: RA178_15375.
  D-Glucose 6-phosphate <=> D-Fructose 6-phosphate (R00771, EC 5.3.1.9). Catalysed by glucose-6-phosphate isomerase: pgi.
  Lactosylceramide sulfate <=> Gangliotriaosylceramide-II3 sulfate. Gangliotriaosylceramide-II3 sulfate + H2O <=> Lactosylceramide sulfate + N-Acetyl-D-galactosamine (R12963, EC 3.2.1.52). Catalysed by hexosaminidase: RA178_15380, RA178_16580.
  Glutathione <=> Cys-Gly. Glutathione + H2O <=> Cys-Gly + L-Glutamate (R00494, EC 3.4.19.13). Catalysed by gamma-glutamyltranspeptidase / glutathione hydrolase: ggt (RA178_08790), ggt (RA178_18620).
  Cys-Gly <=> Glycine + L-Cysteine. Cys-Gly + H2O <=> L-Cysteine + Glycine (R00899, EC 3.4.11.1, 3.4.11.2, 3.4.11.23, 3.4.13.-). Catalysed by leucyl aminopeptidase: pepA (RA178_06390), RA178_17260, RA178_17730; aminopeptidase N: pepN (RA178_10295), pepN (RA178_17545); dipeptidase D: RA178_17265; PepB aminopeptidase: pepB (RA178_04155).
  Glutathione <=> (5-L-Glutamyl)-L-amino acid. Glutathione + L-Amino acid <=> Cys-Gly + (5-L-Glutamyl)-L-amino acid (R01262, EC 2.3.2.2). Catalysed by gamma-glutamyltranspeptidase / glutathione hydrolase: ggt.
  Glutathione <=> R-S-Glutathione. RX + Glutathione <=> Halide + R-S-Glutathione (R03522, EC 2.5.1.18). Catalysed by glutathione S-transferase: RA178_00030, RA178_01430, RA178_10615, RA178_18305, RA178_21595.
  R-S-Glutathione <=> R-S-Cysteinylglycine. R-S-Glutathione + H2O <=> R-S-Cysteinylglycine + L-Glutamate (R03916, EC 2.3.2.2). Catalysed by gamma-glutamyltranspeptidase / glutathione hydrolase: ggt.

The pathway described above: Metabolic pathways - Shewanella oncorhynchi
KEGG pathway sog01100
